One subsystem of Path2Models BMID000000142819, a genome-scale metabolic model of Ornithobacterium rhinotracheale (strain ATCC 51463 / DSM 15997 / CCUG 23171 / LMG 9086): 4 reactions and 3 genes.
The model assigns no subsystems; reactions are grouped by the KEGG pathway of their KEGG reaction, so a group may be only a fragment of its pathway. Arrows are two-way because the pipeline did not curate directions.

- 3-[alpha-D-galactosyl-(1->6)-beta-D-galactosyl]-1,2-diacyl-sn-glycerol + H2O <-> D-galactopyranose + 1,2-diacyl-3-beta-D-galactosyl-sn-glycerol in the intracellular. Digalactosyl-diacylglycerol galactohydrolase (EC 3.2.1.22), encoded by ORNRH_RS01330. KEGG R04470.
- a 1,2-diacylglycerol-3-phosphate + CoA <-> 1-acyl-sn-glycerol 3-phosphate + acyl-CoA in the intracellular. acyl-CoA:1-acyl-sn-glycerol-3-phosphate 2-O-acyltransferase (EC 2.3.1.51), encoded by ORNRH_RS07580. KEGG R02241.
- H(+) + a 1,2-diacylglycerol-3-phosphate + ADP <-> ATP + 1,2-diacyl-sn-glycerol in the intracellular. ATP:1,2-diacylglycerol 3-phosphotransferase (EC 2.7.1.107), encoded by ORNRH_RS01240. KEGG R02240.
- 1,2-diacyl-sn-glycerol + phosphate <-> a 1,2-diacylglycerol-3-phosphate + H2O in the intracellular. 1,2-diacyl-sn-glycerol 3-phosphate phosphohydrolase (EC 3.1.3.4, 3.1.3.81), encoded by ORNRH_RS01240. KEGG R02239.

Subsystem: Glycerolipid metabolism